Pathway: Glutathione metabolism - Mycobacterium sp. EPa45
KEGG pathway mye00480
Organism: Mycobacterium sp. EPa45 (Prokaryotes > Bacteria > Actinomycetota > Mycobacterium)
Genes are placed on KEGG's reference pathway by orthology. The organism may not use every step.
Class: Metabolism > Metabolism of other amino acids

## Reactions
  L-Glutamate => gamma-L-Glutamyl-L-cysteine. ATP + L-Glutamate + L-Cysteine <=> ADP + Orthophosphate + gamma-L-Glutamyl-L-cysteine (R00894, EC 6.3.2.2). Catalysed by glutamate---cysteine ligase: AB431_27340; glutamate---cysteine ligase / carboxylate-amine ligase: AB431_24265, AB431_03345.
  5-Oxoproline => L-Glutamate. ATP + 5-Oxoproline + 2 H2O <=> ADP + Orthophosphate + L-Glutamate (R00251, EC 3.5.2.9). Catalysed by 5-oxoprolinase (ATP-hydrolysing) subunit A: AB431_26605.
  Glutathione => Glutathione disulfide. Hydrogen peroxide + 2 Glutathione <=> Glutathione disulfide + 2 H2O (R00274, EC 1.11.1.9). Catalysed by glutathione peroxidase: AB431_25435.
  Cys-Gly => Glycine + L-Cysteine. Cys-Gly + H2O <=> L-Cysteine + Glycine (R00899, EC 3.4.11.1, 3.4.11.2). Catalysed by leucyl aminopeptidase: AB431_18890; aminopeptidase N: AB431_20635.
  R-S-Cysteinylglycine => S-Substituted L-cysteine + Glycine. R-S-Cysteinylglycine + H2O <=> S-Substituted L-cysteine + Glycine (R04951, EC 3.4.11.1, 3.4.11.2). Catalysed by leucyl aminopeptidase: AB431_18890; aminopeptidase N: AB431_20635.
  NADP+ => NADPH. Isocitrate + NADP+ <=> 2-Oxoglutarate + CO2 + NADPH + H+ (R00267, EC 1.1.1.42). Catalysed by isocitrate dehydrogenase: AB431_07270.
  NADP+ => NADPH. 6-Phospho-D-gluconate + NADP+ <=> D-Ribulose 5-phosphate + CO2 + NADPH + H+ (R01528, EC 1.1.1.44). Catalysed by 6-phosphogluconate dehydrogenase: AB431_00015, AB431_16970, AB431_18370.
  NADP+ => NADPH. beta-D-Glucose 6-phosphate + NADP+ <=> D-Glucono-1,5-lactone 6-phosphate + NADPH + H+ (R02736, EC 1.1.1.363, 1.1.1.49). Catalysed by glucose-6-phosphate 1-dehydrogenase: AB431_18375, AB431_13450.
